Microbial metabolism in diverse environments - Ligilactobacillus murinus
KEGG pathway lmur01120
Organism: Ligilactobacillus murinus (Prokaryotes > Bacteria > Bacilli > Ligilactobacillus)
Derived from the reference map by orthology, which does not show that the pathway is active here.
Only part of this genome's gene assignments is listed here.
Class: Pathway map

Pentose phosphate pathway, oxidative phase, glucose-6P => ribulose-5P (module M00006, complete in this genome):
1. beta-D-Glucose 6-phosphate <=> D-Glucono-1,5-lactone 6-phosphate. beta-D-Glucose 6-phosphate + NADP+ <=> D-Glucono-1,5-lactone 6-phosphate + NADPH + H+ (R02736, EC 1.1.1.363, 1.1.1.49). Catalysed by glucose-6-phosphate 1-dehydrogenase: CPS94_05535. Alternatively: beta-D-Glucose 6-phosphate + NAD+ <=> D-Glucono-1,5-lactone 6-phosphate + NADH + H+ (R10907, EC 1.1.1.363). Catalysed by glucose-6-phosphate 1-dehydrogenase: CPS94_05535.
2. D-Glucono-1,5-lactone 6-phosphate <=> 6-Phospho-D-gluconate. D-Glucono-1,5-lactone 6-phosphate + H2O <=> 6-Phospho-D-gluconate (R02035, EC 3.1.1.31). Catalysed by 6-phosphogluconolactonase: CPS94_02005.
3. 6-Phospho-D-gluconate <=> D-Ribulose 5-phosphate. 6-Phospho-D-gluconate + NADP+ <=> D-Ribulose 5-phosphate + CO2 + NADPH + H+ (R01528, EC 1.1.1.44). Catalysed by 6-phosphogluconate dehydrogenase: CPS94_04630. Alternatively: 6-Phospho-D-gluconate + NAD+ <=> D-Ribulose 5-phosphate + CO2 + NADH + H+ (R10221, EC 1.1.1.343). Catalysed by 6-phosphogluconate dehydrogenase: CPS94_04630.

Ascorbate degradation, ascorbate => D-xylulose-5P (module M00550, complete in this genome):
1. Ascorbate <=> L-Ascorbate 6-phosphate. Protein N(pi)-phospho-L-histidine + Ascorbate <=> Protein histidine + L-Ascorbate 6-phosphate (R07671, EC 2.7.1.194). Catalysed by ascorbate PTS system EIIA or EIIAB component: CPS94_07765; ascorbate PTS system EIIB component: CPS94_07755.
2. L-Ascorbate 6-phosphate <=> 3-Dehydro-L-gulonate 6-phosphate. Reaction R07677.
3. 3-Dehydro-L-gulonate 6-phosphate <=> L-Xylulose 5-phosphate. 3-Dehydro-L-gulonate 6-phosphate + H+ <=> L-Xylulose 5-phosphate + CO2 (R07125, EC 4.1.1.85). Catalysed by 3-dehydro-L-gulonate-6-phosphate decarboxylase: ulaD (CPS94_07750).
4. L-Xylulose 5-phosphate <=> L-Ribulose 5-phosphate. L-Ribulose 5-phosphate <=> L-Xylulose 5-phosphate (R03244, EC 5.1.3.22). Catalysed by L-ribulose-5-phosphate 3-epimerase: CPS94_07745.
5. L-Ribulose 5-phosphate <=> D-Xylulose 5-phosphate (R05850, EC 5.1.3.4). Catalysed by L-ribulose-5-phosphate 4-epimerase: araD (CPS94_07740).

Phosphate acetyltransferase-acetate kinase pathway, acetyl-CoA => acetate (module M00579, complete in this genome):
1. Acetyl-CoA <=> Acetyl phosphate. Acetyl-CoA + Orthophosphate <=> CoA + Acetyl phosphate (R00230, EC 2.3.1.8). Catalysed by phosphate acetyltransferase: pta (CPS94_06240).
2. Acetyl phosphate <=> Acetate. ATP + Acetate <=> ADP + Acetyl phosphate (R00315, EC 2.7.2.1). Catalysed by acetate kinase: CPS94_06780, CPS94_07735, CPS94_10685.

Pentose phosphate pathway (Pentose phosphate cycle) (module M00004, partly present):
1. beta-D-Glucose 6-phosphate <=> D-Glucono-1,5-lactone 6-phosphate. Reaction R02736 (CPS94_05535), as in step 1 of module M00006. Alternatively: Reaction R10907 (CPS94_05535), as in step 1 of module M00006.
2. D-Glucono-1,5-lactone 6-phosphate <=> 6-Phospho-D-gluconate. Reaction R02035 (CPS94_02005), as in step 2 of module M00006.
3. 6-Phospho-D-gluconate <=> D-Ribulose 5-phosphate. Reaction R01528 (CPS94_04630), as in step 3 of module M00006. Alternatively: Reaction R10221 (CPS94_04630), as in step 3 of module M00006.
4. D-Ribulose 5-phosphate <=> D-Xylulose 5-phosphate (R01529, EC 5.1.3.1). Catalysed by ribulose-phosphate 3-epimerase: CPS94_04245.
5. From the product of step 3: D-Ribulose 5-phosphate <=> D-Ribose 5-phosphate. D-Ribose 5-phosphate <=> D-Ribulose 5-phosphate (R01056, EC 5.3.1.6). Catalysed by ribose 5-phosphate isomerase A: CPS94_06940.
6. D-Ribose 5-phosphate + D-Xylulose 5-phosphate <=> Sedoheptulose 7-phosphate + D-Glyceraldehyde 3-phosphate. Reaction R01641.
7. Sedoheptulose 7-phosphate + D-Glyceraldehyde 3-phosphate <=> D-Erythrose 4-phosphate + D-Fructose 6-phosphate. Reaction R08575.
8. D-Erythrose 4-phosphate + D-Xylulose 5-phosphate <=> D-Fructose 6-phosphate + D-Glyceraldehyde 3-phosphate. Reaction R01067.
9. D-Fructose 6-phosphate <=> alpha-D-Glucose 6-phosphate. alpha-D-Glucose 6-phosphate <=> D-Fructose 6-phosphate (R13199, EC 5.3.1.9). Catalysed by glucose-6-phosphate isomerase: CPS94_06065.
10. alpha-D-Glucose 6-phosphate <=> beta-D-Glucose 6-phosphate (R02739, EC 5.3.1.9). Catalysed by glucose-6-phosphate isomerase: CPS94_06065.

Reductive pentose phosphate cycle (Calvin cycle) (module M00165, partly present):
1. CO2 + D-Ribulose 1,5-bisphosphate <=> 3-Phospho-D-glycerate. Reaction R00024.
2. 3-Phospho-D-glycerate <=> 3-Phospho-D-glyceroyl phosphate. ATP + 3-Phospho-D-glycerate <=> ADP + 3-Phospho-D-glyceroyl phosphate (R01512, EC 2.7.2.3). Catalysed by phosphoglycerate kinase: pgk (CPS94_01900).
3. 3-Phospho-D-glyceroyl phosphate <=> D-Glyceraldehyde 3-phosphate. D-Glyceraldehyde 3-phosphate + Orthophosphate + NAD+ <=> 3-Phospho-D-glyceroyl phosphate + NADH + H+ (R01061, EC 1.2.1.12). Catalysed by glyceraldehyde 3-phosphate dehydrogenase (phosphorylating): gap (CPS94_01895).
4. D-Glyceraldehyde 3-phosphate <=> Glycerone phosphate (R01015, EC 5.3.1.1). Catalysed by triosephosphate isomerase (TIM): CPS94_01905.
5. D-Glyceraldehyde 3-phosphate + Glycerone phosphate <=> D-Fructose 1,6-bisphosphate. D-Fructose 1,6-bisphosphate <=> Glycerone phosphate + D-Glyceraldehyde 3-phosphate (R01068, EC 4.1.2.13). Catalysed by fructose-bisphosphate aldolase, class II: fba (CPS94_06120).
6. D-Fructose 1,6-bisphosphate <=> D-Fructose 6-phosphate. Reaction R00762.
7. D-Fructose 6-phosphate + D-Glyceraldehyde 3-phosphate <=> D-Erythrose 4-phosphate + D-Xylulose 5-phosphate. Reaction R01067.
8. D-Erythrose 4-phosphate + Glycerone phosphate <=> Sedoheptulose 1,7-bisphosphate. Sedoheptulose 1,7-bisphosphate <=> Glycerone phosphate + D-Erythrose 4-phosphate (R01829, EC 4.1.2.13). Catalysed by fructose-bisphosphate aldolase, class II: fba.
9. From the product of step 7: D-Erythrose 4-phosphate + D-Fructose 6-phosphate <=> Sedoheptulose 7-phosphate + D-Glyceraldehyde 3-phosphate. Reaction R08575.
10. From the product of step 8: Sedoheptulose 1,7-bisphosphate <=> Sedoheptulose 7-phosphate. Reaction R01845.
11. Sedoheptulose 7-phosphate + D-Glyceraldehyde 3-phosphate <=> D-Ribose 5-phosphate + D-Xylulose 5-phosphate. Reaction R01641.
12. D-Ribose 5-phosphate <=> D-Ribulose 5-phosphate. Reaction R01056 (CPS94_06940), as in step 5 of module M00004.
13. From the product of step 11: D-Xylulose 5-phosphate <=> D-Ribulose 5-phosphate. Reaction R01529 (CPS94_04245), as in step 4 of module M00004.
14. D-Ribulose 5-phosphate <=> D-Ribulose 1,5-bisphosphate. Reaction R01523.

Further reactions:
- Acetyl-CoA <=> Malonyl-CoA. ATP + Acetyl-CoA + HCO3- <=> ADP + Orthophosphate + Malonyl-CoA (R00742, EC 6.4.1.2). Catalysed by acetyl-CoA carboxylase, biotin carboxylase subunit: accC (CPS94_05555); acetyl-CoA carboxylase carboxyl transferase subunit alpha: CPS94_05545; acetyl-CoA carboxylase carboxyl transferase subunit beta: accD (CPS94_05550); acetyl-CoA carboxylase biotin carboxyl carrier protein: accB (CPS94_05565).
- 2-Hydroxymuconate <=> gamma-Oxalocrotonate (R03966, EC 5.3.2.6). Catalysed by 4-oxalocrotonate tautomerase: CPS94_03780.
- Acetaldehyde <=> Acetyl-CoA. Acetaldehyde + CoA + NAD+ <=> Acetyl-CoA + NADH + H+ (R00228, EC 1.2.1.10). Catalysed by acetaldehyde dehydrogenase / alcohol dehydrogenase: CPS94_07335.
- 2-Hydroxy-5-methyl-cis,cis-muconate <=> 2-Oxo-5-methyl-cis-muconate (R05389, EC 5.3.2.6). Catalysed by 4-oxalocrotonate tautomerase: CPS94_03780.
- Pyruvate <=> Oxaloacetate. ATP + Pyruvate + HCO3- <=> ADP + Orthophosphate + Oxaloacetate (R00344, EC 6.4.1.1). Catalysed by pyruvate carboxylase: CPS94_04715.
- (R)-3-Hydroxybutanoyl-CoA <=> Crotonoyl-CoA. (R)-3-Hydroxybutanoyl-CoA <=> Crotonoyl-CoA + H2O (R03027, EC 4.2.1.55). Catalysed by 3-hydroxybutyryl-CoA dehydratase: CPS94_02285.
- 2-Oxoglutarate <=> L-Glutamate. L-Glutamate + NADP+ + H2O <=> 2-Oxoglutarate + Ammonia + NADPH + H+ (R00248, EC 1.4.1.4). Catalysed by glutamate dehydrogenase (NADP+): CPS94_06545.
- Glycine <=> L-Serine. 5,10-Methylenetetrahydrofolate + Glycine + H2O <=> Tetrahydrofolate + L-Serine (R00945, EC 2.1.2.1). Catalysed by glycine hydroxymethyltransferase: glyA (CPS94_05620).
- 2-Phospho-D-glycerate <=> Phosphoenolpyruvate. 2-Phospho-D-glycerate <=> Phosphoenolpyruvate + H2O (R00658, EC 4.2.1.11). Catalysed by enolase 1/2/3: CPS94_01910.
- Formate + Tetrahydrofolate <=> 10-Formyltetrahydrofolate. Tetrahydrofolate + Formate + ATP <=> ADP + Orthophosphate + 10-Formyltetrahydrofolate (R00943, EC 6.3.4.3). Catalysed by formate--tetrahydrofolate ligase: CPS94_03600.
- 10-Formyltetrahydrofolate <=> 5,10-Methenyltetrahydrofolate. 5,10-Methenyltetrahydrofolate + H2O <=> 10-Formyltetrahydrofolate + H+ (R01655, EC 3.5.4.9). Catalysed by methylenetetrahydrofolate dehydrogenase (NADP+) / methenyltetrahydrofolate cyclohydrolase: CPS94_04000.
- 5,10-Methenyltetrahydrofolate <=> 5,10-Methylenetetrahydrofolate. 5,10-Methylenetetrahydrofolate + NADP+ <=> 5,10-Methenyltetrahydrofolate + NADPH (R01220, EC 1.5.1.5). Catalysed by methylenetetrahydrofolate dehydrogenase (NADP+) / methenyltetrahydrofolate cyclohydrolase: CPS94_04000.
- L-Aspartate <=> 4-Phospho-L-aspartate. ATP + L-Aspartate <=> ADP + 4-Phospho-L-aspartate (R00480, EC 2.7.2.4). Catalysed by aspartate kinase: CPS94_09015.
- 4-Phospho-L-aspartate <=> L-Aspartate 4-semialdehyde. L-Aspartate 4-semialdehyde + Orthophosphate + NADP+ <=> 4-Phospho-L-aspartate + NADPH + H+ (R02291, EC 1.2.1.11). Catalysed by aspartate-semialdehyde dehydrogenase: CPS94_03295.
- D-Fructose 6-phosphate <=> D-Fructose 1,6-bisphosphate. ATP + D-Fructose 6-phosphate <=> ADP + D-Fructose 1,6-bisphosphate (R00756, EC 2.7.1.11). Catalysed by 6-phosphofructokinase 1: pfkA (CPS94_03255).
- Oxaloacetate <=> Phosphoenolpyruvate. ATP + Oxaloacetate <=> ADP + Phosphoenolpyruvate + CO2 (R00341, EC 4.1.1.49). Catalysed by phosphoenolpyruvate carboxykinase (ATP): CPS94_06260.
- Pyruvate <=> Phosphoenolpyruvate. ATP + Pyruvate <=> ADP + Phosphoenolpyruvate (R00200, EC 2.7.1.40). Catalysed by pyruvate kinase: pyk (CPS94_03260).
- Pyruvate <=> Acetyl-CoA. Pyruvate + CoA + NAD+ <=> Acetyl-CoA + CO2 + NADH + H+ (R00209, EC 1.2.1.104). Catalysed by pyruvate dehydrogenase E1 component subunit alpha: pdhA (CPS94_00740); pyruvate dehydrogenase E1 component subunit beta: CPS94_00745; dihydrolipoyl dehydrogenase: lpdA (CPS94_00755); pyruvate dehydrogenase E2 component (dihydrolipoyllysine-residue acetyltransferase): CPS94_00750.
- Pyruvate <=> Acetyl-CoA. Acetyl-CoA + Formate <=> CoA + Pyruvate (R00212, EC 2.3.1.54). Catalysed by formate C-acetyltransferase: pflB (CPS94_09175).
- 2-Oxoglutarate <=> Succinyl-CoA. 2-Oxoglutarate + CoA + NAD+ <=> Succinyl-CoA + CO2 + NADH + H+ (R08549, EC 1.2.1.105). Catalysed by dihydrolipoyl dehydrogenase: lpdA.
- D-Fructose 6-phosphate <=> D-Erythrose 4-phosphate. D-Fructose 6-phosphate + Orthophosphate <=> Acetyl phosphate + D-Erythrose 4-phosphate + H2O (R00761, EC 4.1.2.22). Catalysed by xylulose-5-phosphate/fructose-6-phosphate phosphoketolase: CPS94_10680.
- D-Ribose 5-phosphate <=> 5-Phospho-alpha-D-ribose 1-diphosphate. ATP + D-Ribose 5-phosphate <=> AMP + 5-Phospho-alpha-D-ribose 1-diphosphate (R01049, EC 2.7.6.1). Catalysed by ribose-phosphate pyrophosphokinase: CPS94_00800, CPS94_06680.
- L-Serine <=> O-Acetyl-L-serine. L-Serine + Acetyl-CoA <=> O-Acetyl-L-serine + CoA (R00586, EC 2.3.1.30). Catalysed by serine O-acetyltransferase: CPS94_09080.
- Hydrogen sulfide + O-Acetyl-L-serine <=> Acetate + L-Cysteine. O-Acetyl-L-serine + Hydrogen sulfide <=> L-Cysteine + Acetate (R00897, EC 2.5.1.47). Catalysed by cysteine synthase: CPS94_00275, cysK (CPS94_09085).
- L-Serine <=> 5,10-Methylenetetrahydromethanopterin. L-Serine + 5,6,7,8-Tetrahydromethanopterin <=> 5,10-Methylenetetrahydromethanopterin + Glycine + H2O (R09099, EC 2.1.2.1). Catalysed by glycine hydroxymethyltransferase: glyA.
- 2-Phospho-D-glycerate <=> 3-Phospho-D-glycerate (R01518, EC 5.4.2.11). Catalysed by 2,3-bisphosphoglycerate-dependent phosphoglycerate mutase: CPS94_06960, CPS94_10745.
- alpha-D-Glucose 6-phosphate <=> beta-D-Fructose 6-phosphate (R02740, EC 5.3.1.9). Catalysed by glucose-6-phosphate isomerase: CPS94_06065.
- L-Aspartate 4-semialdehyde <=> (2S,4S)-4-Hydroxy-2,3,4,5-tetrahydrodipicolinate. L-Aspartate 4-semialdehyde + Pyruvate <=> (2S,4S)-4-Hydroxy-2,3,4,5-tetrahydrodipicolinate + H2O (R10147, EC 4.3.3.7). Catalysed by 4-hydroxy-tetrahydrodipicolinate synthase: CPS94_03285.
- Urea <=> HCO3- + Ammonia. Urea + 2 H2O <=> HCO3- + 2 Ammonia (R13420, EC 3.5.1.5). Catalysed by urease subunit alpha: ureC (CPS94_09910); urease subunit beta: CPS94_09905; urease subunit gamma: CPS94_09900.
- Ammonia <=> L-Glutamine. ATP + L-Glutamate + Ammonia <=> ADP + Orthophosphate + L-Glutamine (R00253, EC 6.3.1.2). Catalysed by glutamine synthetase: glnA (CPS94_04300).
- 3'-Phosphoadenylyl sulfate <=> Adenylyl sulfate. 3'-Phosphoadenylyl sulfate + H2O <=> Adenylyl sulfate + Orthophosphate (R00508, EC 3.1.3.7). Catalysed by bifunctional oligoribonuclease and PAP phosphatase NrnA: CPS94_05525.
- D-Glucose 1-phosphate <=> UDP-glucose. UTP + D-Glucose 1-phosphate <=> Diphosphate + UDP-glucose (R00289, EC 2.7.7.9). Catalysed by UTP--glucose-1-phosphate uridylyltransferase: galU (CPS94_06490).
- (R)-Lactate <=> Pyruvate. (R)-Lactate + NAD+ <=> Pyruvate + NADH + H+ (R00704, EC 1.1.1.28). Catalysed by D-lactate dehydrogenase: CPS94_03935.
- Ethanol <=> Acetaldehyde. Ethanol + NAD+ <=> Acetaldehyde + NADH + H+ (R00754, EC 1.1.1.1). Catalysed by acetaldehyde dehydrogenase / alcohol dehydrogenase: CPS94_07335; alcohol dehydrogenase, propanol-preferring: CPS94_10410.
- D-Fructose 1-phosphate <=> Glycerone phosphate. D-Fructose 1-phosphate <=> Glycerone phosphate + D-Glyceraldehyde (R02568, EC 4.1.2.13). Catalysed by fructose-bisphosphate aldolase, class II: fba.
- alpha-D-Glucose <=> beta-D-Glucose (R01602, EC 5.1.3.3). Catalysed by aldose 1-epimerase: CPS94_10730.
- beta-D-Glucose <=> beta-D-Glucose 6-phosphate. ATP + beta-D-Glucose <=> ADP + beta-D-Glucose 6-phosphate (R01600, EC 2.7.1.2). Catalysed by glucokinase: CPS94_04340.
- alpha-D-Glucose <=> alpha-D-Glucose 6-phosphate. ATP + alpha-D-Glucose <=> ADP + alpha-D-Glucose 6-phosphate (R01786, EC 2.7.1.2). Catalysed by glucokinase: CPS94_04340.
- D-Glucose 1-phosphate <=> alpha-D-Glucose 6-phosphate (R00959, EC 5.4.2.2). Catalysed by phosphoglucomutase: CPS94_01555.
- Butanal <=> Butanoyl-CoA. Butanal + CoA + NAD+ <=> Butanoyl-CoA + NADH + H+ (R01172, EC 1.2.1.10). Catalysed by acetaldehyde dehydrogenase / alcohol dehydrogenase: CPS94_07335.
- Benzoyl phosphate <=> Benzoate. Benzoyl phosphate + H2O <=> Benzoate + Orthophosphate (R01421, EC 3.6.1.7). Catalysed by acylphosphatase: CPS94_04605.
- L-Homoserine <=> O-Phospho-L-homoserine. ATP + L-Homoserine <=> ADP + O-Phospho-L-homoserine (R01771, EC 2.7.1.39). Catalysed by homoserine kinase: CPS94_09030.
- O-Phospho-L-homoserine <=> L-Threonine. O-Phospho-L-homoserine + H2O <=> L-Threonine + Orthophosphate (R01466, EC 4.2.3.1). Catalysed by threonine synthase: CPS94_09020.
- L-Homoserine <=> L-Aspartate 4-semialdehyde. L-Homoserine + NAD+ <=> L-Aspartate 4-semialdehyde + NADH + H+ (R01773, EC 1.1.1.3). Catalysed by homoserine dehydrogenase: CPS94_09025.
- L-Homoserine <=> L-Aspartate 4-semialdehyde. L-Homoserine + NADP+ <=> L-Aspartate 4-semialdehyde + NADPH + H+ (R01775, EC 1.1.1.3). Catalysed by homoserine dehydrogenase: CPS94_09025.
- (S)-Lactate <=> Pyruvate. (S)-Lactate + NAD+ <=> Pyruvate + NADH + H+ (R00703, EC 1.1.1.27). Catalysed by L-lactate dehydrogenase: CPS94_05635, CPS94_07165.
- (S)-Lactate <=> (S)-Malate. (S)-Malate <=> (S)-Lactate + CO2 (R11074, EC 4.1.1.101). Catalysed by malolactic enzyme: CPS94_00975.
- LL-2,6-Diaminoheptanedioate <=> meso-2,6-Diaminoheptanedioate (R02735, EC 5.1.1.7). Catalysed by diaminopimelate epimerase: CPS94_03265.
- meso-2,6-Diaminoheptanedioate <=> L-Lysine. meso-2,6-Diaminoheptanedioate <=> L-Lysine + CO2 (R00451, EC 4.1.1.20). Catalysed by diaminopimelate decarboxylase: lysA (CPS94_03270).
- D-Fructose <=> D-Fructose 1-phosphate. Protein N(pi)-phospho-L-histidine + D-Fructose <=> Protein histidine + D-Fructose 1-phosphate (R03232, EC 2.7.1.202). Catalysed by fructose PTS system EIIBC or EIIC component: CPS94_09510.
- O-Phospho-L-serine <=> 3-Phosphonooxypyruvate. O-Phospho-L-serine + 2-Oxoglutarate <=> 3-Phosphonooxypyruvate + L-Glutamate (R04173, EC 2.6.1.52). Catalysed by phosphoserine aminotransferase: CPS94_07945.
- 2,3,4,5-Tetrahydrodipicolinate <=> (2S,4S)-4-Hydroxy-2,3,4,5-tetrahydrodipicolinate. 2,3,4,5-Tetrahydrodipicolinate + NAD+ + H2O <=> (2S,4S)-4-Hydroxy-2,3,4,5-tetrahydrodipicolinate + NADH + H+ (R04198, EC 1.17.1.8). Catalysed by 4-hydroxy-tetrahydrodipicolinate reductase: CPS94_03290.
- 2,3,4,5-Tetrahydrodipicolinate <=> (2S,4S)-4-Hydroxy-2,3,4,5-tetrahydrodipicolinate. 2,3,4,5-Tetrahydrodipicolinate + NADP+ + H2O <=> (2S,4S)-4-Hydroxy-2,3,4,5-tetrahydrodipicolinate + NADPH + H+ (R04199, EC 1.17.1.8). Catalysed by 4-hydroxy-tetrahydrodipicolinate reductase: CPS94_03290.
- Chloroacetic acid <=> Glycolate. Chloroacetic acid + H2O <=> Glycolate + Hydrochloric acid (R05287, EC 3.8.1.2). Catalysed by 2-haloacid dehalogenase: CPS94_11050.
- trans-3-Chloro-2-propene-1-ol <=> trans-3-Chloroallyl aldehyde. trans-3-Chloro-2-propene-1-ol + NAD+ <=> trans-3-Chloroallyl aldehyde + NADH + H+ (R05233, EC 1.1.1.1). Catalysed by acetaldehyde dehydrogenase / alcohol dehydrogenase: CPS94_07335; alcohol dehydrogenase, propanol-preferring: CPS94_10410.
- cis-3-Chloro-2-propene-1-ol <=> cis-3-Chloroallyl aldehyde. cis-3-Chloro-2-propene-1-ol + NAD+ <=> cis-3-Chloroallyl aldehyde + NADH + H+ (R05234, EC 1.1.1.1). Catalysed by acetaldehyde dehydrogenase / alcohol dehydrogenase: CPS94_07335; alcohol dehydrogenase, propanol-preferring: CPS94_10410.
- 1-Hydroxymethylnaphthalene <=> 1-Naphthaldehyde. 1-Hydroxymethylnaphthalene + NAD+ <=> 1-Naphthaldehyde + NADH + H+ (R06917, EC 1.1.1.1). Catalysed by acetaldehyde dehydrogenase / alcohol dehydrogenase: CPS94_07335; alcohol dehydrogenase, propanol-preferring: CPS94_10410.
- (2-Naphthyl)methanol <=> 2-Naphthaldehyde. (2-Naphthyl)methanol + NAD+ <=> 2-Naphthaldehyde + NADH + H+ (R06927, EC 1.1.1.1). Catalysed by acetaldehyde dehydrogenase / alcohol dehydrogenase: CPS94_07335; alcohol dehydrogenase, propanol-preferring: CPS94_10410.

Modules complete in this genome:
- Pentose phosphate pathway, oxidative phase, glucose-6P => ribulose-5P (M00006)
- Ascorbate degradation, ascorbate => D-xylulose-5P (M00550)
- Phosphate acetyltransferase-acetate kinase pathway, acetyl-CoA => acetate (M00579)

Related pathways:
- Glycolysis / Gluconeogenesis; Citrate cycle (TCA cycle); Pentose phosphate pathway; Fructose and mannose metabolism; Ascorbate and aldarate metabolism; Purine metabolism; Glycine, serine and threonine metabolism; Lysine biosynthesis; Inositol phosphate metabolism; Pyruvate metabolism; Chloroalkane and chloroalkene degradation; Naphthalene degradation; Glyoxylate and dicarboxylate metabolism; Methane metabolism; Carbon fixation by Calvin cycle; Other carbon fixation pathways; Vitamin B6 metabolism; Nicotinate and nicotinamide metabolism; Nitrogen metabolism; Sulfur metabolism
